# Metabolic pathways - Stenotrophomonas sp. WZN-1 (part 6 of 7)
KEGG pathway sten01100
Organism: Stenotrophomonas sp. WZN-1 (Prokaryotes > Bacteria > other Gammaproteobacteria > Stenotrophomonas)
Derived from the reference map by orthology, which does not show that the pathway is active here.

[Further reactions]
- Tetrahydrofolate <=> 10-Formyltetrahydrofolate. L-Methionyl-tRNA + 10-Formyltetrahydrofolate <=> Tetrahydrofolate + N-Formylmethionyl-tRNA (R03940, EC 2.1.2.9). Catalysed by methionyl-tRNA formyltransferase: CCR98_18515.
- Tetrahydrofolate <=> 5,10-Methenyltetrahydrofolate. 5'-Phosphoribosylglycinamide + 5,10-Methenyltetrahydrofolate + H2O <=> 5'-Phosphoribosyl-N-formylglycinamide + Tetrahydrofolate (R04326, EC 2.1.2.2). Catalysed by phosphoribosylglycinamide formyltransferase 1: CCR98_05195.
- Folate <=> Tetrahydrofolate. Tetrahydrofolate + 2 NADP+ <=> Folate + 2 NADPH + 2 H+ (R00940, EC 1.5.1.3). Catalysed by dihydrofolate reductase: CCR98_03645.
- Dihydrofolate <=> Folate. Dihydrofolate + NADP+ <=> Folate + NADPH + H+ (R02236, EC 1.5.1.3). Catalysed by dihydrofolate reductase: CCR98_03645.
- L-Methionine <=> Methanethiol. O-Acetyl-L-homoserine + Methanethiol <=> L-Methionine + Acetate (R00651, EC 2.5.1.49). Catalysed by O-acetylhomoserine (thiol)-lyase: CCR98_16355.
- Thiosulfate <=> Sulfite. Thiosulfate + Cyanide ion <=> Sulfite + Thiocyanate (R01931, EC 2.8.1.1). Catalysed by thiosulfate/3-mercaptopyruvate sulfurtransferase: CCR98_07010.
- P1,P4-Bis(5'-adenosyl)tetraphosphate <=> ADP. P1,P4-Bis(5'-adenosyl)tetraphosphate + H2O <=> 2 ADP (R00125, EC 3.6.1.41). Catalysed by bis(5'-nucleosyl)-tetraphosphatase (symmetrical): CCR98_03655.
- AMP <=> Adenine. AMP + H2O <=> Adenine + D-Ribose 5-phosphate (R00182, EC 3.2.2.4). Catalysed by AMP nucleosidase: CCR98_17520; pyrimidine/purine-5'-nucleotide nucleosidase: CCR98_07290.
- AMP <=> Adenosine. ATP + Adenosine <=> ADP + AMP (R00185, EC 2.7.1.20). Catalysed by adenosine kinase: CCR98_17945.
- Adenosine <=> Adenine. Adenosine + Orthophosphate <=> Adenine + alpha-D-Ribose 1-phosphate (R01561, EC 2.4.2.1). Catalysed by purine-nucleoside/S-methyl-5'-thioadenosine phosphorylase / adenosine deaminase: CCR98_16440.
- AMP <=> Adenine. AMP + Diphosphate <=> Adenine + 5-Phospho-alpha-D-ribose 1-diphosphate (R00190, EC 2.4.2.7). Catalysed by adenine phosphoribosyltransferase: CCR98_08855.
- ATP <=> AMP. ATP + H2O <=> AMP + Diphosphate (R00087, EC 3.6.1.9). Catalysed by nucleoside triphosphate diphosphatase: CCR98_16000.
- dATP <=> dADP. dATP + Pyruvate <=> dADP + Phosphoenolpyruvate (R01138, EC 2.7.1.40). Catalysed by pyruvate kinase: pyk.
- dADP <=> dAMP. ATP + dAMP <=> ADP + dADP (R01547, EC 2.7.4.3). Catalysed by adenylate kinase: CCR98_17155.
- dAMP <=> Deoxyadenosine. dAMP + H2O <=> Deoxyadenosine + Orthophosphate (R02088, EC 3.1.3.5). Catalysed by 5'-nucleotidase: CCR98_09100, CCR98_13515; 5'/3'-nucleotidase: CCR98_08040.
- Methanesulfonic acid <=> Sulfite. Methanesulfonic acid + Reduced FMN + Oxygen <=> FMN + Sulfite + H2O + Formaldehyde (R10206, EC 1.14.14.34, 1.14.14.5). Catalysed by FMN reductase: msuE (CCR98_09170), msuE (CCR98_11070).
- L-Methionine <=> L-Methionine S-oxide. L-Methionine + Thioredoxin disulfide + H2O <=> L-Methionine S-oxide + Thioredoxin (R02025, EC 1.8.4.14). Catalysed by L-methionine (R)-S-oxide reductase: CCR98_02655.
- Cob(I)yrinate a,c diamide <=> Adenosyl cobyrinate a,c diamide. Cob(I)yrinate a,c diamide + ATP <=> Adenosyl cobyrinate a,c diamide + Triphosphate (R05220, EC 2.5.1.17). Catalysed by cob(I)alamin adenosyltransferase: CCR98_03690.
- 1-(5'-Phosphoribosyl)-5-amino-4-imidazolecarboxamide <=> 5-Amino-4-imidazolecarboxyamide. 1-(5'-Phosphoribosyl)-5-amino-4-imidazolecarboxamide + Diphosphate <=> 5-Amino-4-imidazolecarboxyamide + 5-Phospho-alpha-D-ribose 1-diphosphate (R04378, EC 2.4.2.7). Catalysed by adenine phosphoribosyltransferase: CCR98_08855.
- IMP <=> Hypoxanthine. IMP + Diphosphate <=> Hypoxanthine + 5-Phospho-alpha-D-ribose 1-diphosphate (R01132, EC 2.4.2.8). Catalysed by hypoxanthine phosphoribosyltransferase: CCR98_15435.
- Dimethylallyl diphosphate <=> tRNA containing 6-isopentenyladenosine. Dimethylallyl diphosphate + tRNA adenine <=> Diphosphate + tRNA containing 6-isopentenyladenosine (R01122, EC 2.5.1.75). Catalysed by tRNA dimethylallyltransferase: CCR98_08095.
- 3-Methyl-2-oxobutanoic acid <=> L-Valine. L-Valine + Pyruvate <=> 3-Methyl-2-oxobutanoic acid + L-Alanine (R01215, EC 2.6.1.66). Catalysed by alanine-synthesizing transaminase: CCR98_17490.
- 3-Methyl-2-oxobutanoic acid <=> L-Valine. L-Valine + H2O + NAD+ <=> 3-Methyl-2-oxobutanoic acid + Ammonia + NADH + H+ (R01434, EC 1.4.1.9). Catalysed by leucine dehydrogenase: CCR98_15365.
- 3-Methyl-2-oxobutanoic acid <=> [Dihydrolipoyllysine-residue (2-methylpropanoyl)transferase] S-(2-methylpropanoyl)dihydrolipoyllysine. 3-Methyl-2-oxobutanoic acid + Enzyme N6-(lipoyl)lysine <=> [Dihydrolipoyllysine-residue (2-methylpropanoyl)transferase] S-(2-methylpropanoyl)dihydrolipoyllysine + CO2 (R01701, EC 1.2.4.4). Catalysed by 2-oxoisovalerate dehydrogenase E1 component subunit alpha: pdhA; 2-oxoisovalerate dehydrogenase E1 component subunit beta: CCR98_19280; 2-oxoisovalerate dehydrogenase E1 component: CCR98_13720.
- 2-Oxobutanoate <=> 2-(alpha-Hydroxypropyl)thiamine diphosphate. 2-Oxobutanoate + Thiamin diphosphate <=> 2-(alpha-Hydroxypropyl)thiamine diphosphate + CO2 (R10996, EC 1.2.4.4). Catalysed by 2-oxoisovalerate dehydrogenase E1 component subunit alpha: pdhA; 2-oxoisovalerate dehydrogenase E1 component subunit beta: CCR98_19280; 2-oxoisovalerate dehydrogenase E1 component: CCR98_13720.
- 2-(alpha-Hydroxypropyl)thiamine diphosphate <=> Enzyme N6-(S-propyldihydrolipoyl)lysine. 2-(alpha-Hydroxypropyl)thiamine diphosphate + Enzyme N6-(lipoyl)lysine <=> Enzyme N6-(S-propyldihydrolipoyl)lysine + Thiamin diphosphate (R10997, EC 1.2.4.4). Catalysed by 2-oxoisovalerate dehydrogenase E1 component subunit alpha: pdhA; 2-oxoisovalerate dehydrogenase E1 component subunit beta: CCR98_19280; 2-oxoisovalerate dehydrogenase E1 component: CCR98_13720.
- (S)-3-Methyl-2-oxopentanoic acid <=> L-Isoleucine. L-Isoleucine + NAD+ + H2O <=> (S)-3-Methyl-2-oxopentanoic acid + Ammonia + NADH + H+ (R02196, EC 1.4.1.9). Catalysed by leucine dehydrogenase: CCR98_15365.
- (S)-3-Methyl-2-oxopentanoic acid <=> [Dihydrolipoyllysine-residue (2-methylpropanoyl)transferase] S-(2-methylbutanoyl)dihydrolipoyllysine. (S)-3-Methyl-2-oxopentanoic acid + Enzyme N6-(lipoyl)lysine <=> [Dihydrolipoyllysine-residue (2-methylpropanoyl)transferase] S-(2-methylbutanoyl)dihydrolipoyllysine + CO2 (R04225, EC 1.2.4.4). Catalysed by 2-oxoisovalerate dehydrogenase E1 component subunit alpha: pdhA; 2-oxoisovalerate dehydrogenase E1 component subunit beta: CCR98_19280; 2-oxoisovalerate dehydrogenase E1 component: CCR98_13720.
- (S)-2-Methylbutanoyl-CoA <=> [Dihydrolipoyllysine-residue (2-methylpropanoyl)transferase] S-(2-methylbutanoyl)dihydrolipoyllysine. (S)-2-Methylbutanoyl-CoA + Enzyme N6-(dihydrolipoyl)lysine <=> CoA + [Dihydrolipoyllysine-residue (2-methylpropanoyl)transferase] S-(2-methylbutanoyl)dihydrolipoyllysine (R03174, EC 2.3.1.168). Catalysed by 2-oxoisovalerate dehydrogenase E2 component (dihydrolipoyl transacylase): CCR98_19290.
- D-Fructose <=> D-Fructose 6-phosphate. ATP + D-Fructose <=> ADP + D-Fructose 6-phosphate (R00760, EC 2.7.1.4). Catalysed by fructokinase: CCR98_09555.
- D-Fructose 1-phosphate <=> Glycerone phosphate. D-Fructose 1-phosphate <=> Glycerone phosphate + D-Glyceraldehyde (R02568, EC 4.1.2.13). Catalysed by fructose-bisphosphate aldolase, class I: CCR98_16710.
- D-Mannose <=> D-Mannose 6-phosphate. Protein N(pi)-phospho-L-histidine + D-Mannose <=> Protein histidine + D-Mannose 6-phosphate (R02630, EC 2.7.1.191). Catalysed by mannose PTS system EIIA component: CCR98_05115.
- beta-D-Glucose <=> beta-D-Glucose 6-phosphate. ATP + beta-D-Glucose <=> ADP + beta-D-Glucose 6-phosphate (R01600, EC 2.7.1.2). Catalysed by glucokinase: CCR98_08375, CCR98_09495, CCR98_17790.
- CTP <=> CMP. CTP + H2O <=> CMP + Diphosphate (R00515, EC 3.6.1.9, 3.6.1.-). Catalysed by nucleoside triphosphate diphosphatase: CCR98_16000; nucleoside triphosphate pyrophosphatase: CCR98_15105.
- CMP <=> Cytosine. CMP + H2O <=> Cytosine + D-Ribose 5-phosphate (R00510, EC 3.2.2.10). Catalysed by pyrimidine/purine-5'-nucleotide nucleosidase: CCR98_07290.
- CMP <=> Cytidine. CMP + H2O <=> Cytidine + Orthophosphate (R00511, EC 3.1.3.5). Catalysed by 5'-nucleotidase: CCR98_09100, CCR98_13515; 5'/3'-nucleotidase: CCR98_08040.
- Uracil <=> Cytosine. Cytosine + H2O <=> Uracil + Ammonia (R00974, EC 3.5.4.1). Catalysed by cytosine/creatinine deaminase: CCR98_17970.
- CDP <=> CMP. ATP + CMP <=> ADP + CDP (R00512, EC 2.7.4.25). Catalysed by CMP/dCMP kinase: CCR98_08935.
- dCTP <=> dUTP. dCTP + H2O <=> dUTP + Ammonia (R02325, EC 3.5.4.13). Catalysed by dCTP deaminase: CCR98_14950.
- dUDP <=> dUMP. ATP + dUMP <=> ADP + dUDP (R02098, EC 2.7.4.9). Catalysed by dTMP kinase: CCR98_04840.
- L-Serine <=> D-Serine (R00589, EC 5.1.1.10). Catalysed by amino-acid racemase: CCR98_14515.
- L-Serine <=> Dehydroalanine. L-Serine <=> Dehydroalanine + H2O (R00590, EC 4.3.1.17). Catalysed by L-serine dehydratase: CCR98_15850.
- L-Serine <=> L-Cysteine. L-Serine + Hydrogen sulfide <=> L-Cysteine + H2O (R00891, EC 4.2.1.22). Catalysed by cystathionine beta-synthase: CCR98_02775.
- L-Serine <=> 5,10-Methylenetetrahydromethanopterin. L-Serine + 5,6,7,8-Tetrahydromethanopterin <=> 5,10-Methylenetetrahydromethanopterin + Glycine + H2O (R09099, EC 2.1.2.1). Catalysed by glycine hydroxymethyltransferase: glyA.
- Chitin <=> N-Acetyl-D-glucosamine. Chitin + H2O <=> N-Acetyl-D-glucosamine + Chitin (R01206, EC 3.2.1.14). Catalysed by chitinase: CCR98_03010, CCR98_14600.
- N-Acetyl-D-glucosamine <=> N-Acetyl-alpha-D-glucosamine 1-phosphate. N-Acetyl-D-glucosamine + ATP <=> N-Acetyl-alpha-D-glucosamine 1-phosphate + ADP (R08968, EC 2.7.1.162, 2.7.1.-). Catalysed by N-acetylmuramate 1-kinase: CCR98_05240.
- Chitin <=> Chitobiose. Chitin + H2O <=> Chitobiose + Chitin (R02334, EC 3.2.1.14). Catalysed by chitinase: CCR98_03010, CCR98_14600.
- Chitobiose <=> N-Acetyl-D-glucosamine. Chitobiose + H2O <=> 2 N-Acetyl-D-glucosamine (R00022, EC 3.2.1.52). Catalysed by beta-N-acetylhexosaminidase: CCR98_15440; hexosaminidase: CCR98_17800.
- Uroporphyrinogen I <=> Coproporphyrinogen I. Uroporphyrinogen I <=> Coproporphyrinogen I + 4 CO2 (R04972, EC 4.1.1.37). Catalysed by uroporphyrinogen decarboxylase: CCR98_15810.
- Heme <=> Heme O. Heme + H2O + trans,trans-Farnesyl diphosphate <=> Heme O + Diphosphate (R07411, EC 2.5.1.141). Catalysed by heme o synthase: CCR98_01865.
- Hydroxyproline <=> L-1-Pyrroline-3-hydroxy-5-carboxylate. Hydroxyproline + NAD+ <=> L-1-Pyrroline-3-hydroxy-5-carboxylate + NADH + H+ (R03291, EC 1.5.1.2). Catalysed by pyrroline-5-carboxylate reductase: CCR98_05015.
- Hydroxyproline <=> L-1-Pyrroline-3-hydroxy-5-carboxylate. Hydroxyproline + NADP+ <=> L-1-Pyrroline-3-hydroxy-5-carboxylate + NADPH + H+ (R03293, EC 1.5.1.2). Catalysed by pyrroline-5-carboxylate reductase: CCR98_05015.
- alpha-D-Ribose 1-phosphate <=> D-Ribose 5-phosphate (R01057, EC 5.4.2.2). Catalysed by phosphomannomutase / phosphoglucomutase: CCR98_01640, CCR98_02885.
- UMP <=> UTP. UTP + H2O <=> UMP + Diphosphate (R00662, EC 3.6.1.9, 3.6.1.-). Catalysed by nucleoside triphosphate diphosphatase: CCR98_16000; nucleoside triphosphate pyrophosphatase: CCR98_15105; UTP pyrophosphatase: CCR98_15345.
- UMP <=> Uridine. UMP + H2O <=> Uridine + Orthophosphate (R00963, EC 3.1.3.5). Catalysed by 5'-nucleotidase: CCR98_09100, CCR98_13515; 5'/3'-nucleotidase: CCR98_08040.
- UMP <=> Uracil. UMP + Diphosphate <=> Uracil + 5-Phospho-alpha-D-ribose 1-diphosphate (R00966, EC 2.4.2.9). Catalysed by uracil phosphoribosyltransferase: CCR98_08515.
- UMP <=> Uracil. UMP + H2O <=> Uracil + D-Ribose 5-phosphate (R12955, EC 3.2.2.10). Catalysed by pyrimidine/purine-5'-nucleotide nucleosidase: CCR98_07290.
- Riboflavin <=> FMN. FMN + H2O <=> Riboflavin + Orthophosphate (R00548, EC 3.1.3.102, 3.1.3.2). Catalysed by acid phosphatase (class A): CCR98_00175; FMN hydrolase / 5-amino-6-(5-phospho-D-ribitylamino)uracil phosphatase: CCR98_01520.
- Thiamin diphosphate <=> Thiamin monophosphate. Thiamin diphosphate + H2O <=> Thiamin monophosphate + Orthophosphate (R00615, EC 3.6.1.-). Catalysed by ribosome biogenesis GTPase / thiamine phosphate phosphatase: rsgA.
- Thiamin diphosphate <=> Thiamin triphosphate. Thiamin diphosphate + ADP <=> Thiamin triphosphate + AMP (R11319, EC 2.7.4.3). Catalysed by adenylate kinase: CCR98_17155.
- 1-Phosphatidyl-D-myo-inositol <=> Inositol 1-phosphate. 1-Phosphatidyl-D-myo-inositol + H2O <=> Inositol 1-phosphate + 1,2-Diacyl-sn-glycerol (R03332, EC 3.1.4.3). Catalysed by phospholipase C: CCR98_08185.
- Inositol 1-phosphate <=> myo-Inositol. Inositol 1-phosphate + H2O <=> myo-Inositol + Orthophosphate (R01185, EC 3.1.3.25). Catalysed by myo-inositol-1(or 4)-monophosphatase: CCR98_14260.
- Menaquinone <=> Menaquinol. Menaquinone + H+ + NADH <=> Menaquinol + NAD+ (R02964, EC 1.6.5.2). Catalysed by NAD(P)H dehydrogenase (quinone): CCR98_09700, CCR98_12905, CCR98_18755; NAD(P)H dehydrogenase (quinone): wrbA (CCR98_03885).
- 2-Polyprenyl-6-methoxyphenol <=> 2-Polyprenyl-6-methoxy-1,4-benzoquinone. 2-Polyprenyl-6-methoxyphenol + Oxygen <=> 2-Polyprenyl-6-methoxy-1,4-benzoquinone + H2O (R08773, EC 1.14.13.-). Catalysed by 2-octaprenyl-6-methoxyphenol hydroxylase: CCR98_03700.
- 2-Polyprenyl-6-methoxy-1,4-benzoquinone <=> 2-Polyprenyl-3-methyl-6-methoxy-1,4-benzoquinone. 2-Polyprenyl-6-methoxy-1,4-benzoquinone + S-Adenosyl-L-methionine <=> 2-Polyprenyl-3-methyl-6-methoxy-1,4-benzoquinone + S-Adenosyl-L-homocysteine (R08774). Catalysed by demethylmenaquinone methyltransferase / 2-methoxy-6-polyprenyl-1,4-benzoquinol methylase: CCR98_17965.
- 2-Polyprenyl-3-methyl-6-methoxy-1,4-benzoquinone <=> 2-Polyprenyl-3-methyl-5-hydroxy-6-methoxy-1,4-benzoquinone. 2-Polyprenyl-3-methyl-6-methoxy-1,4-benzoquinone + Reduced acceptor + Oxygen <=> 2-Polyprenyl-3-methyl-5-hydroxy-6-methoxy-1,4-benzoquinone + Acceptor + H2O (R08775, EC 1.14.13.-). Catalysed by 3-demethoxyubiquinol 3-hydroxylase: CCR98_03705; 3-demethoxyubiquinol 3-hydroxylase: CCR98_19110.
- Links Ubiquinol and Ubiquinone. 2 Ubiquinol + Oxygen + 4 H+ <=> 2 Ubiquinone + 2 H2O + 4 H+ (R11325, EC 7.1.1.7). Catalysed by cytochrome bd ubiquinol oxidase subunit I: CCR98_14075, CCR98_20355; cytochrome bd ubiquinol oxidase subunit II: cydB (CCR98_14080), cydB (CCR98_20350).
- Links Ubiquinol and Ubiquinone. 2 Ubiquinol + Oxygen + 8 H+ <=> 2 Ubiquinone + 2 H2O + 8 H+ (R11335, EC 7.1.1.3). Catalysed by cytochrome o ubiquinol oxidase subunit II: cyoA (CCR98_06050), cyoA (CCR98_19535); cytochrome o ubiquinol oxidase subunit I: cyoB (CCR98_06055), cyoB (CCR98_19530).
- meso-2,6-Diaminoheptanedioate <=> UDP-N-acetylmuramoyl-L-alanyl-gamma-D-glutamyl-meso-2,6-diaminopimelate. ATP + UDP-N-acetylmuramoyl-L-alanyl-D-glutamate + meso-2,6-Diaminoheptanedioate <=> ADP + Orthophosphate + UDP-N-acetylmuramoyl-L-alanyl-gamma-D-glutamyl-meso-2,6-diaminopimelate (R02788, EC 6.3.2.13). Catalysed by UDP-N-acetylmuramoyl-L-alanyl-D-glutamate--2,6-diaminopimelate ligase: CCR98_03335.
- UDP-N-acetylmuramoyl-L-alanyl-gamma-D-glutamyl-meso-2,6-diaminopimelate <=> UDP-N-acetylmuramoyl-L-alanyl-D-glutamyl-6-carboxy-L-lysyl-D-alanyl-D-alanine. ATP + UDP-N-acetylmuramoyl-L-alanyl-gamma-D-glutamyl-meso-2,6-diaminopimelate + D-Alanyl-D-alanine <=> ADP + Orthophosphate + UDP-N-acetylmuramoyl-L-alanyl-D-glutamyl-6-carboxy-L-lysyl-D-alanyl-D-alanine (R04617, EC 6.3.2.10). Catalysed by UDP-N-acetylmuramoyl-tripeptide--D-alanyl-D-alanine ligase: CCR98_03340.
- UDP-N-acetylmuramoyl-L-alanyl-D-glutamyl-6-carboxy-L-lysyl-D-alanyl-D-alanine <=> Undecaprenyl-diphospho-N-acetylmuramoyl-L-alanyl-D-glutamyl-meso-2,6-diaminopimeloyl-D-alanyl-D-alanine. UDP-N-acetylmuramoyl-L-alanyl-D-glutamyl-6-carboxy-L-lysyl-D-alanyl-D-alanine + di-trans,poly-cis-Undecaprenyl phosphate <=> UMP + Undecaprenyl-diphospho-N-acetylmuramoyl-L-alanyl-D-glutamyl-meso-2,6-diaminopimeloyl-D-alanyl-D-alanine (R05630, EC 2.7.8.13). Catalysed by phospho-N-acetylmuramoyl-pentapeptide-transferase: CCR98_03345.
- Undecaprenyl-diphospho-N-acetylmuramoyl-L-alanyl-D-glutamyl-meso-2,6-diaminopimeloyl-D-alanyl-D-alanine <=> Undecaprenyl-diphospho-N-acetylmuramoyl-(N-acetylglucosamine)-L-alanyl-D-glutamyl-meso-2,6-diaminopimeloyl-D-alanyl-D-alanine. Undecaprenyl-diphospho-N-acetylmuramoyl-L-alanyl-D-glutamyl-meso-2,6-diaminopimeloyl-D-alanyl-D-alanine + UDP-N-acetyl-alpha-D-glucosamine <=> Undecaprenyl-diphospho-N-acetylmuramoyl-(N-acetylglucosamine)-L-alanyl-D-glutamyl-meso-2,6-diaminopimeloyl-D-alanyl-D-alanine + UDP (R05032, EC 2.4.1.227). Catalysed by UDP-N-acetylglucosamine--N-acetylmuramyl-(pentapeptide) pyrophosphoryl-undecaprenol N-acetylglucosamine transferase: murG (CCR98_03355).
- UDP-glucose <=> D-Glucose 1-phosphate. UDP-glucose + H2O <=> UMP + D-Glucose 1-phosphate (R00287, EC 3.6.1.9). Catalysed by nucleoside triphosphate diphosphatase: CCR98_16000.
- Sucrose <=> D-Glucose + D-Fructose. Sucrose + H2O <=> D-Fructose + D-Glucose (R00801, EC 3.2.1.20). Catalysed by alpha-glucosidase: CCR98_05455, CCR98_05465, CCR98_19665.
- UDP-glucose <=> alpha,alpha'-Trehalose 6-phosphate. UDP-glucose + alpha-D-Glucose 6-phosphate <=> UDP + alpha,alpha'-Trehalose 6-phosphate (R02737, EC 2.4.1.15). Catalysed by trehalose 6-phosphate synthase: otsA (CCR98_16425).
- alpha,alpha'-Trehalose 6-phosphate <=> alpha,alpha-Trehalose. alpha,alpha'-Trehalose 6-phosphate + H2O <=> alpha,alpha-Trehalose + Orthophosphate (R02778, EC 3.1.3.12). Catalysed by trehalose 6-phosphate phosphatase: otsB (CCR98_16415).
- Cellobiose <=> D-Glucose. Cellobiose + H2O <=> 2 D-Glucose (R00306, EC 3.2.1.21). Catalysed by beta-glucosidase: CCR98_01925, CCR98_12560.
- Cellodextrin <=> Cellobiose. Cellodextrin + (n-2) H2O <=> (n-2) D-Glucose + Cellobiose (R02887, EC 3.2.1.21). Catalysed by beta-glucosidase: CCR98_01925, CCR98_12560.
- beta-D-Glucoside <=> D-Glucose. beta-D-Glucoside + H2O <=> D-Glucose + ROH (R03527, EC 3.2.1.21). Catalysed by beta-glucosidase: CCR98_01925, CCR98_12560.
- O-Succinyl-L-homoserine <=> 2-Oxobutanoate. O-Succinyl-L-homoserine + H2O <=> 2-Oxobutanoate + Succinate + Ammonia (R00999, EC 2.5.1.48). Catalysed by cystathionine gamma-synthase: metB.
- O-Succinyl-L-homoserine <=> L-Homocysteine. O-Succinyl-L-homoserine + Hydrogen sulfide <=> L-Homocysteine + Succinate (R01288, EC 2.5.1.48). Catalysed by cystathionine gamma-synthase: metB.
- (Indol-3-yl)acetamide <=> Indole-3-acetate. (Indol-3-yl)acetamide + H2O <=> Indole-3-acetate + Ammonia (R03096, EC 3.5.1.4). Catalysed by amidase: CCR98_04250.
- L-Formylkynurenine <=> Formylanthranilate. L-Formylkynurenine + H2O <=> Formylanthranilate + L-Alanine (R03936, EC 3.7.1.3). Catalysed by kynureninase: kynU.
- Anthranilate <=> L-Kynurenine. L-Kynurenine + H2O <=> Anthranilate + L-Alanine (R00987, EC 3.7.1.3). Catalysed by kynureninase: kynU.
- 3-Hydroxyanthranilate <=> Cinnavalininate. 2 3-Hydroxyanthranilate + 4 Oxygen <=> Cinnavalininate + 2 Superoxide + 2 Hydrogen peroxide + 2 H+ (R02670, EC 1.11.1.6). Catalysed by catalase: CCR98_01510, CCR98_06175, CCR98_15625.
- Nicotinate D-ribonucleotide <=> Nicotinate. Nicotinate D-ribonucleotide + Diphosphate + ADP + Orthophosphate <=> Nicotinate + 5-Phospho-alpha-D-ribose 1-diphosphate + ATP + H2O + H+ (R01724, EC 6.3.4.21). Catalysed by nicotinate phosphoribosyltransferase: pncB (CCR98_03105).
- Nicotinate <=> Nicotinamide. Nicotinamide + H2O <=> Nicotinate + Ammonia (R01268, EC 3.5.1.19). Catalysed by nicotinamidase/pyrazinamidase: CCR98_01140.
- Nicotinate D-ribonucleotide <=> Deamino-NAD+. Deamino-NAD+ + H2O <=> AMP + Nicotinate D-ribonucleotide (R03004, EC 3.6.1.22, 3.6.1.9). Catalysed by NAD+ diphosphatase: CCR98_19040; nucleoside triphosphate diphosphatase: CCR98_16000.
- Nicotinate D-ribonucleotide <=> Nicotinate D-ribonucleoside. Nicotinate D-ribonucleotide + H2O <=> Nicotinate D-ribonucleoside + Orthophosphate (R03346, EC 3.1.3.5). Catalysed by 5'-nucleotidase: CCR98_09100, CCR98_13515; 5'/3'-nucleotidase: CCR98_08040.
- NAD+ <=> NADP+. ATP + NAD+ <=> ADP + NADP+ (R00104, EC 2.7.1.23). Catalysed by NAD+ kinase: CCR98_13520.
- NAD+ <=> NADP+. NADPH + NAD+ + H+ <=> NADP+ + NADH + H+ (R13176, EC 7.1.1.1). Catalysed by proton-translocating NAD(P)+ transhydrogenase subunit alpha: CCR98_03825, CCR98_03845; proton-translocating NAD(P)+ transhydrogenase subunit beta: CCR98_03850.
- dGDP <=> dGTP. dGTP + Pyruvate <=> dGDP + Phosphoenolpyruvate (R01858, EC 2.7.1.40). Catalysed by pyruvate kinase: pyk.
- dGDP <=> dGMP. ATP + dGMP <=> ADP + dGDP (R02090, EC 2.7.4.8). Catalysed by guanylate kinase: CCR98_16935.
- dCDP <=> dCMP. ATP + dCMP <=> ADP + dCDP (R01665, EC 2.7.4.25). Catalysed by CMP/dCMP kinase: CCR98_08935.
- 4-Methyl-2-oxopentanoate <=> L-Leucine. L-Leucine + H2O + NAD+ <=> 4-Methyl-2-oxopentanoate + Ammonia + NADH + H+ (R01088, EC 1.4.1.9). Catalysed by leucine dehydrogenase: CCR98_15365.
- Links Enzyme N6-(lipoyl)lysine + 4-Methyl-2-oxopentanoate and [Dihydrolipoyllysine-residue (2-methylpropanoyl)transferase] S-(3-methylbutanoyl)dihydrolipoyllysine. 4-Methyl-2-oxopentanoate + Enzyme N6-(lipoyl)lysine <=> [Dihydrolipoyllysine-residue (2-methylpropanoyl)transferase] S-(3-methylbutanoyl)dihydrolipoyllysine + CO2 (R01702, EC 1.2.4.4). Catalysed by 2-oxoisovalerate dehydrogenase E1 component subunit alpha: pdhA; 2-oxoisovalerate dehydrogenase E1 component subunit beta: CCR98_19280; 2-oxoisovalerate dehydrogenase E1 component: CCR98_13720.
- L-Alanine <=> D-Alanine (R00401, EC 5.1.1.1). Catalysed by alanine racemase: alr (CCR98_02560).
- Formate <=> CO2. Formate + NAD+ <=> H+ + CO2 + NADH (R00519, EC 1.17.1.9). Catalysed by formate dehydrogenase major subunit: CCR98_16940, fdnG (CCR98_16945); formate dehydrogenase iron-sulfur subunit: fdxH (CCR98_16950); formate dehydrogenase subunit gamma: CCR98_16955.
- 4-Guanidinobutanamide <=> 4-Guanidinobutanoate. 4-Guanidinobutanamide + H2O <=> 4-Guanidinobutanoate + Ammonia (R03180, EC 3.5.1.4). Catalysed by amidase: CCR98_04250.
- L-Arginine <=> D-Arginine (R00567, EC 5.1.1.10). Catalysed by amino-acid racemase: CCR98_14515.
- 4-Guanidinobutanal <=> 4-Guanidinobutanoate. 4-Guanidinobutanal + NAD+ + H2O <=> 4-Guanidinobutanoate + NADH + H+ (R03177, EC 1.2.1.54). Catalysed by 4-guanidinobutyraldehyde dehydrogenase / NAD-dependent aldehyde dehydrogenase: CCR98_07065.
- Indole <=> L-Tryptophan. L-Serine + Indole <=> L-Tryptophan + H2O (R00674, EC 4.2.1.20). Catalysed by tryptophan synthase alpha chain: CCR98_14765; tryptophan synthase beta chain: trpB.
- Pyridoxal phosphate <=> Pyridoxamine phosphate. Pyridoxamine phosphate + H2O + Oxygen <=> Pyridoxal phosphate + Ammonia + Hydrogen peroxide (R00277, EC 1.4.3.5). Catalysed by pyridoxamine 5'-phosphate oxidase: pdxH.
- Pyridoxamine phosphate <=> Pyridoxamine. ATP + Pyridoxamine <=> ADP + Pyridoxamine phosphate (R02493, EC 2.7.1.35). Catalysed by pyridoxine kinase: CCR98_08730.
- D-Glucono-1,5-lactone <=> D-Glucose. D-Glucose + Ubiquinone <=> D-Glucono-1,5-lactone + Ubiquinol (R06620, EC 1.1.5.2). Catalysed by quinoprotein glucose dehydrogenase: CCR98_13380.
- Thymidine <=> dTMP. ATP + Thymidine <=> ADP + dTMP (R01567, EC 2.7.1.21). Catalysed by thymidine kinase: CCR98_00220.
- dTTP <=> dTMP. dTTP + H2O <=> dTMP + Diphosphate (R11323, EC 3.6.1.9, 3.6.1.-). Catalysed by nucleoside triphosphate diphosphatase: CCR98_16000; nucleoside triphosphate pyrophosphatase: CCR98_15105.
- dTMP <=> Thymine. dTMP + H2O <=> Thymine + 2-Deoxy-D-ribose 1-phosphate (R12956, EC 3.2.2.10). Catalysed by pyrimidine/purine-5'-nucleotide nucleosidase: CCR98_07290.
- Thymidine <=> dTMP. dTMP + H2O <=> Thymidine + Orthophosphate (R01569, EC 3.1.3.5). Catalysed by 5'-nucleotidase: CCR98_09100, CCR98_13515; 5'/3'-nucleotidase: CCR98_08040.
- 7,8-Diaminononanoate <=> 8-Amino-7-(carboxyamino)nonanoate. 7,8-Diaminononanoate + CO2 <=> 8-Amino-7-(carboxyamino)nonanoate (R12933, EC 6.3.3.3). Catalysed by dethiobiotin synthetase: bioD.
- 3-Hydroxypimeloyl-CoA <=> 3-Oxopimeloyl-CoA. 3-Hydroxypimeloyl-CoA + NAD+ <=> 3-Oxopimeloyl-CoA + NADH + H+ (R05305, EC 1.1.1.35). Catalysed by 3-hydroxyacyl-CoA dehydrogenase / enoyl-CoA hydratase / 3-hydroxybutyryl-CoA epimerase: CCR98_15510; 3-hydroxyacyl-CoA dehydrogenase: CCR98_08980.
- 3-Oxopimeloyl-CoA <=> Glutaryl-CoA. 3-Oxopimeloyl-CoA + CoA <=> Glutaryl-CoA + Acetyl-CoA (R05586, EC 2.3.1.16). Catalysed by acetyl-CoA acyltransferase: CCR98_08975.
- Biotin <=> Biotinyl-5'-AMP. ATP + Biotin <=> Diphosphate + Biotinyl-5'-AMP (R01074, EC 6.3.4.15). Catalysed by BirA family transcriptional regulator, biotin operon repressor / biotin---[acetyl-CoA-carboxylase] ligase: CCR98_01345.
- Biotinyl-5'-AMP <=> Holo-[carboxylase]. Biotinyl-5'-AMP + Apo-[carboxylase] <=> AMP + Holo-[carboxylase] (R05145, EC 6.3.4.15). Catalysed by BirA family transcriptional regulator, biotin operon repressor / biotin---[acetyl-CoA-carboxylase] ligase: CCR98_01345.
- HCO3- <=> CO2. HCO3- + H+ <=> CO2 + H2O (R10092, EC 4.2.1.1). Catalysed by carbonic anhydrase: CCR98_13475.
- Maltose <=> D-Glucose. Maltose + H2O <=> 2 D-Glucose (R00028, EC 3.2.1.20). Catalysed by alpha-glucosidase: CCR98_05455, CCR98_05465, CCR98_19665.
- S-Adenosyl-L-homocysteine <=> S-Inosyl-L-homocysteine. S-Adenosyl-L-homocysteine + H2O <=> S-Inosyl-L-homocysteine + Ammonia (R00193, EC 3.5.4.28). Catalysed by 5-methylthioadenosine/S-adenosylhomocysteine deaminase: CCR98_14230.
- 7,8-Dihydrobiopterin <=> Biopterin. 7,8-Dihydrobiopterin + NADP+ <=> Biopterin + NADPH + H+ (R12644, EC 1.5.1.33). Catalysed by pteridine reductase: CCR98_17815.
- Tetrahydrobiopterin <=> Biopterin. Tetrahydrobiopterin + 2 NADP+ <=> Biopterin + 2 NADPH + 2 H+ (R01812, EC 1.5.1.33). Catalysed by pteridine reductase: CCR98_17815.
- Tetrahydrobiopterin <=> 4a-Hydroxytetrahydrobiopterin. L-Phenylalanine + Tetrahydrobiopterin + Oxygen <=> L-Tyrosine + 4a-Hydroxytetrahydrobiopterin (R07211, EC 1.14.16.1). Catalysed by phenylalanine-4-hydroxylase: CCR98_00145.
- 4a-Hydroxytetrahydrobiopterin <=> Dihydrobiopterin. 4a-Hydroxytetrahydrobiopterin <=> Dihydrobiopterin + H2O (R04734, EC 4.2.1.96). Catalysed by 4a-hydroxytetrahydrobiopterin dehydratase: CCR98_13890.
- Tetrahydrobiopterin <=> 7,8-Dihydrobiopterin. Tetrahydrobiopterin + NADP+ <=> 7,8-Dihydrobiopterin + NADPH + H+ (R11765, EC 1.5.1.3, 1.5.1.33). Catalysed by dihydrofolate reductase: CCR98_03645; pteridine reductase: CCR98_17815.
- Naringenin <=> Naringenin 7-O-beta-D-glucoside. Naringenin 7-O-beta-D-glucoside + H2O <=> Naringenin + beta-D-Glucose (R13081, EC 3.2.1.21). Catalysed by beta-glucosidase: CCR98_01925, CCR98_12560.
- (S)-4-Hydroxymandelonitrile <=> Dhurrin. Dhurrin + H2O <=> (S)-4-Hydroxymandelonitrile + beta-D-Glucose (R10035, EC 3.2.1.21). Catalysed by beta-glucosidase: CCR98_01925, CCR98_12560.
- Reduced FMN <=> FMN. Reduced FMN + NADP+ <=> FMN + NADPH + H+ (R05706, EC 1.5.1.38). Catalysed by FMN reductase: msuE.
- S-(Hydroxymethyl)glutathione <=> S-Formylglutathione. S-(Hydroxymethyl)glutathione + NAD+ <=> S-Formylglutathione + NADH + H+ (R06983, EC 1.1.1.284). Catalysed by S-(hydroxymethyl)glutathione dehydrogenase / alcohol dehydrogenase: CCR98_17590.
- S-Formylglutathione <=> Formate. S-Formylglutathione + H2O <=> Formate + Glutathione (R00527, EC 3.1.2.12). Catalysed by S-formylglutathione hydrolase: fghA (CCR98_17585).
- Molybdoenzyme molybdenum cofactor <=> Guanylyl molybdenum cofactor. Molybdoenzyme molybdenum cofactor + GTP <=> Guanylyl molybdenum cofactor + Diphosphate (R11581, EC 2.7.7.77). Catalysed by molybdenum cofactor guanylyltransferase: CCR98_11905.
- Molybdoenzyme molybdenum cofactor <=> Cytidylyl molybdenum cofactor. Molybdoenzyme molybdenum cofactor + CTP <=> Cytidylyl molybdenum cofactor + Diphosphate (R11582, EC 2.7.7.76). Catalysed by molybdenum cofactor cytidylyltransferase: CCR98_10800.
- Propanoate <=> Propanoyl-CoA. ATP + Propanoate + CoA <=> AMP + Diphosphate + Propanoyl-CoA (R00925, EC 6.2.1.1, 6.2.1.17). Catalysed by acetyl-CoA synthetase: acs; propionyl-CoA synthetase: prpE (CCR98_04280).
- D-Galactosamine 6-phosphate <=> D-Tagatose 6-phosphate. D-Galactosamine 6-phosphate + H2O <=> D-Tagatose 6-phosphate + Ammonia (R08365, EC 3.5.99.-). Catalysed by D-galactosamine 6-phosphate deaminase/isomerase: CCR98_19670.
- D-Tagatose 6-phosphate <=> D-Tagatose 1,6-bisphosphate. D-Tagatose 6-phosphate + ATP <=> D-Tagatose 1,6-bisphosphate + ADP (R03236, EC 2.7.1.11). Catalysed by ATP-dependent phosphofructokinase / diphosphate-dependent phosphofructokinase: CCR98_17160.
- D-Tagatose 1,6-bisphosphate <=> D-Glyceraldehyde 3-phosphate. D-Tagatose 1,6-bisphosphate <=> Glycerone phosphate + D-Glyceraldehyde 3-phosphate (R01069, EC 4.1.2.40). Catalysed by D-tagatose-1,6-bisphosphate aldolase subunit GatZ/KbaZ: CCR98_19680.
- myo-Inositol 4-phosphate <=> myo-Inositol. myo-Inositol 4-phosphate + H2O <=> myo-Inositol + Orthophosphate (R01186, EC 3.1.3.25). Catalysed by myo-inositol-1(or 4)-monophosphatase: CCR98_14260.
- Agmatine <=> N-Carbamoylputrescine. Agmatine + H2O <=> N-Carbamoylputrescine + Ammonia (R01416, EC 3.5.3.12). Catalysed by agmatine deiminase: CCR98_13300.
- N-Carbamoylputrescine <=> Putrescine. N-Carbamoylputrescine + H2O <=> Putrescine + CO2 + Ammonia (R01152, EC 3.5.1.53). Catalysed by N-carbamoylputrescine amidase: CCR98_08915.
- 4-Aminobutyraldehyde <=> 4-Aminobutanoate. 4-Aminobutyraldehyde + NAD+ + H2O <=> 4-Aminobutanoate + NADH + H+ (R02549, EC 1.2.1.-). Catalysed by 4-guanidinobutyraldehyde dehydrogenase / NAD-dependent aldehyde dehydrogenase: CCR98_07065.
- Putrescine <=> N-Acetylputrescine. Acetyl-CoA + Putrescine <=> CoA + N-Acetylputrescine (R01154, EC 2.3.1.57). Catalysed by diamine N-acetyltransferase: CCR98_05050.
